Metabolic pathways - Bartonella ancashensis (part 4 of 4)
KEGG pathway banc01100
Organism: Bartonella ancashensis (Prokaryotes > Bacteria > Alphaproteobacteria > Bartonella)
Genes are placed on KEGG's reference pathway by orthology. The organism may not use every step.

## Further reactions
L-Cysteate <=> 3-Sulfopyruvate. L-Cysteate + 2-Oxoglutarate <=> 3-Sulfopyruvate + L-Glutamate (R02433, EC 2.6.1.1). Catalysed by aspartate aminotransferase: PU02_0780.
D-Alanine <=> D-Alanyl-D-alanine. ATP + 2 D-Alanine <=> ADP + Orthophosphate + D-Alanyl-D-alanine (R01150, EC 6.3.2.4). Catalysed by D-alanine-D-alanine ligase: PU02_0810.
3-Sulfinylpyruvate <=> 3-Sulfino-L-alanine. 3-Sulfino-L-alanine + 2-Oxoglutarate <=> 3-Sulfinylpyruvate + L-Glutamate (R02619, EC 2.6.1.1). Catalysed by aspartate aminotransferase: PU02_0780.
L-Cysteine + [Enzyme]-cysteine <=> [Enzyme]-S-sulfanylcysteine. [Enzyme]-cysteine + L-Cysteine <=> [Enzyme]-S-sulfanylcysteine + L-Alanine (R07460, EC 2.8.1.7). Catalysed by cysteine desulfurase: PU02_0977.
Mercaptopyruvate <=> L-Cysteine. L-Cysteine + 2-Oxoglutarate <=> Mercaptopyruvate + Glutamate (R00896, EC 2.6.1.1). Catalysed by aspartate aminotransferase: PU02_0780.
2-Oxoglutarate <=> Succinyl-CoA. 2-Oxoglutarate + CoA + NAD+ <=> Succinyl-CoA + CO2 + NADH + H+ (R08549, EC 1.2.1.105). Catalysed by 2-oxoglutarate dehydrogenase E1 component: PU02_0432; dihydrolipoyl dehydrogenase: PU02_0430, PU02_1121; 2-oxoglutarate dehydrogenase E2 component (dihydrolipoamide succinyltransferase): PU02_0431.
D-Glutamate <=> D-Glutamine. D-Glutamine + H2O <=> D-Glutamate + Ammonia (R01579, EC 3.5.1.2). Catalysed by phosphoribosylformylglycinamidine synthase subunit PurQ / glutaminase: PU02_0926.
(S)-Methylmalonate semialdehyde <=> Methylmalonate. (S)-Methylmalonate semialdehyde + NAD+ + H2O <=> Methylmalonate + NADH + H+ (R03869, EC 1.2.1.3). Catalysed by aldehyde dehydrogenase (NAD+): PU02_0022.
Itaconate <=> Itaconyl-CoA. ATP + Itaconate + CoA <=> ADP + Orthophosphate + Itaconyl-CoA (R02404, EC 6.2.1.5). Catalysed by succinyl-CoA synthetase alpha subunit: PU02_0433; succinyl-CoA synthetase beta subunit: PU02_0434.
GTP <=> Guanosine 3'-diphosphate 5'-triphosphate. ATP + GTP <=> AMP + Guanosine 3'-diphosphate 5'-triphosphate (R00429, EC 2.7.6.5). Catalysed by GTP diphosphokinase / guanosine-3',5'-bis(diphosphate) 3'-diphosphatase: PU02_1190.
Guanosine 3',5'-bis(diphosphate) <=> GDP. Guanosine 3',5'-bis(diphosphate) + H2O <=> GDP + Diphosphate (R00336, EC 3.1.7.2). Catalysed by GTP diphosphokinase / guanosine-3',5'-bis(diphosphate) 3'-diphosphatase: PU02_1190.
dGTP <=> dGMP. dGTP + H2O <=> dGMP + Diphosphate (R01855, EC 3.6.1.-). Catalysed by XTP/dITP diphosphohydrolase: PU02_0501.
dGTP <=> Deoxyguanosine. dGTP + H2O <=> Deoxyguanosine + Triphosphate (R01856, EC 3.1.5.1). Catalysed by dGTPase: PU02_0909.
Dihydrofolate <=> Folate. Dihydrofolate + NAD+ <=> Folate + NADH + H+ (R02235, EC 1.5.1.3). Catalysed by dihydrofolate reductase: PU02_0828.
Folate <=> Tetrahydrofolate. Tetrahydrofolate + 2 NAD+ <=> Folate + 2 NADH + 2 H+ (R00937, EC 1.5.1.3). Catalysed by dihydrofolate reductase: PU02_0828.
Folinic acid <=> 5,10-Methenyltetrahydrofolate. ATP + Folinic acid + H+ <=> ADP + Orthophosphate + 5,10-Methenyltetrahydrofolate (R02301, EC 6.3.3.2). Catalysed by 5-formyltetrahydrofolate cyclo-ligase: PU02_0271.
Tetrahydrofolate <=> 10-Formyltetrahydrofolate. L-Methionyl-tRNA + 10-Formyltetrahydrofolate <=> Tetrahydrofolate + N-Formylmethionyl-tRNA (R03940, EC 2.1.2.9). Catalysed by methionyl-tRNA formyltransferase: PU02_0516.
Tetrahydrofolate <=> 5,10-Methenyltetrahydrofolate. 5'-Phosphoribosylglycinamide + 5,10-Methenyltetrahydrofolate + H2O <=> 5'-Phosphoribosyl-N-formylglycinamide + Tetrahydrofolate (R04326, EC 2.1.2.2). Catalysed by phosphoribosylglycinamide formyltransferase 1: PU02_1021.
Folate <=> Tetrahydrofolate. Tetrahydrofolate + 2 NADP+ <=> Folate + 2 NADPH + 2 H+ (R00940, EC 1.5.1.3). Catalysed by dihydrofolate reductase: PU02_0828.
Dihydrofolate <=> Folate. Dihydrofolate + NADP+ <=> Folate + NADPH + H+ (R02236, EC 1.5.1.3). Catalysed by dihydrofolate reductase: PU02_0828.
Adenosine <=> Adenine. Adenosine + Orthophosphate <=> Adenine + alpha-D-Ribose 1-phosphate (R01561, EC 2.4.2.1). Catalysed by purine-nucleoside/S-methyl-5'-thioadenosine phosphorylase / adenosine deaminase: PU02_0763.
dADP <=> dAMP. ATP + dAMP <=> ADP + dADP (R01547, EC 2.7.4.3). Catalysed by adenylate kinase: PU02_0881.
Cob(II)yrinate a,c diamide <=> Cob(I)yrinate a,c diamide. 2 Cob(II)yrinate a,c diamide + Reduced FMN <=> 2 Cob(I)yrinate a,c diamide + FMN + 2 H+ (R05218, EC 1.16.8.-). Catalysed by cob(II)yrinic acid a,c-diamide reductase: PU02_0932.
Dimethylallyl diphosphate <=> tRNA containing 6-isopentenyladenosine. Dimethylallyl diphosphate + tRNA adenine <=> Diphosphate + tRNA containing 6-isopentenyladenosine (R01122, EC 2.5.1.75). Catalysed by tRNA dimethylallyltransferase: PU02_0833.
D-Fructose 1-phosphate <=> Glycerone phosphate. D-Fructose 1-phosphate <=> Glycerone phosphate + D-Glyceraldehyde (R02568, EC 4.1.2.13). Catalysed by fructose-bisphosphate aldolase, class I: PU02_0321.
CTP <=> CMP. CTP + H2O <=> CMP + Diphosphate (R00515, EC 3.6.1.-). Catalysed by nucleoside triphosphate pyrophosphatase: PU02_0265, PU02_0453.
CDP <=> CMP. ATP + CMP <=> ADP + CDP (R00512, EC 2.7.4.25). Catalysed by CMP/dCMP kinase: PU02_0535.
dCTP <=> dUTP. dCTP + H2O <=> dUTP + Ammonia (R02325, EC 3.5.4.13). Catalysed by dCTP deaminase: PU02_0659.
dUDP <=> dUMP. ATP + dUMP <=> ADP + dUDP (R02098, EC 2.7.4.9). Catalysed by dTMP kinase: PU02_0964.
L-Serine <=> Dehydroalanine. L-Serine <=> Dehydroalanine + H2O (R00590, EC 4.3.1.17). Catalysed by L-serine dehydratase: PU02_1093.
L-Serine <=> 5,10-Methylenetetrahydromethanopterin. L-Serine + 5,6,7,8-Tetrahydromethanopterin <=> 5,10-Methylenetetrahydromethanopterin + Glycine + H2O (R09099, EC 2.1.2.1). Catalysed by glycine hydroxymethyltransferase: PU02_1042.
N-Acetyl-D-glucosamine <=> N-Acetyl-alpha-D-glucosamine 1-phosphate. N-Acetyl-D-glucosamine + ATP <=> N-Acetyl-alpha-D-glucosamine 1-phosphate + ADP (R08968, EC 2.7.1.162, 2.7.1.-). Catalysed by N-acetylmuramate 1-kinase: PU02_0480.
Chitobiose <=> N-Acetyl-D-glucosamine. Chitobiose + H2O <=> 2 N-Acetyl-D-glucosamine (R00022, EC 3.2.1.52). Catalysed by beta-N-acetylhexosaminidase: PU02_1142.
Heme <=> Heme O. Heme + H2O + trans,trans-Farnesyl diphosphate <=> Heme O + Diphosphate (R07411, EC 2.5.1.141). Catalysed by heme o synthase: PU02_1241.
Heme O <=> Heme A. Heme O + H2O + 2 Acceptor <=> Heme A + 2 Reduced acceptor (R07412, EC 1.17.99.9). Catalysed by heme a synthase: PU02_1044.
Hydroxyproline <=> L-1-Pyrroline-3-hydroxy-5-carboxylate. Hydroxyproline + NAD+ <=> L-1-Pyrroline-3-hydroxy-5-carboxylate + NADH + H+ (R03291, EC 1.5.1.2). Catalysed by pyrroline-5-carboxylate reductase: PU02_0723.
Hydroxyproline <=> L-1-Pyrroline-3-hydroxy-5-carboxylate. Hydroxyproline + NADP+ <=> L-1-Pyrroline-3-hydroxy-5-carboxylate + NADPH + H+ (R03293, EC 1.5.1.2). Catalysed by pyrroline-5-carboxylate reductase: PU02_0723.
alpha-D-Ribose 1-phosphate <=> D-Ribose 5-phosphate (R01057, EC 5.4.2.2). Catalysed by phosphoglucomutase: PU02_0182.
UMP <=> UTP. UTP + H2O <=> UMP + Diphosphate (R00662, EC 3.6.1.-). Catalysed by nucleoside triphosphate pyrophosphatase: PU02_0265, PU02_0453.
Thiamin diphosphate <=> Thiamin triphosphate. Thiamin diphosphate + ADP <=> Thiamin triphosphate + AMP (R11319, EC 2.7.4.3). Catalysed by adenylate kinase: PU02_0881.
Inositol 1-phosphate <=> myo-Inositol. Inositol 1-phosphate + H2O <=> myo-Inositol + Orthophosphate (R01185, EC 3.1.3.25). Catalysed by myo-inositol-1(or 4)-monophosphatase: PU02_0304, PU02_0652.
2-Polyprenyl-6-methoxyphenol <=> 2-Polyprenyl-6-methoxy-1,4-benzoquinone. 2-Polyprenyl-6-methoxyphenol + Oxygen <=> 2-Polyprenyl-6-methoxy-1,4-benzoquinone + H2O (R08773, EC 1.14.13.-). Catalysed by 2-octaprenyl-6-methoxyphenol hydroxylase: PU02_0365, PU02_0970.
2-Polyprenyl-6-methoxy-1,4-benzoquinone <=> 2-Polyprenyl-3-methyl-6-methoxy-1,4-benzoquinone. 2-Polyprenyl-6-methoxy-1,4-benzoquinone + S-Adenosyl-L-methionine <=> 2-Polyprenyl-3-methyl-6-methoxy-1,4-benzoquinone + S-Adenosyl-L-homocysteine (R08774). Catalysed by demethylmenaquinone methyltransferase / 2-methoxy-6-polyprenyl-1,4-benzoquinol methylase: PU02_0489.
Links Ubiquinol and Ubiquinone. 2 Ubiquinol + Oxygen + 8 H+ <=> 2 Ubiquinone + 2 H2O + 8 H+ (R11335, EC 7.1.1.3). Catalysed by cytochrome o ubiquinol oxidase subunit II: PU02_0562; cytochrome o ubiquinol oxidase subunit I: PU02_0563.
Carboxynorspermidine <=> Norspermidine. Carboxynorspermidine <=> Norspermidine + CO2 (R09082, EC 4.1.1.96). Catalysed by carboxynorspermidine decarboxylase: PU02_0428.
meso-2,6-Diaminoheptanedioate <=> UDP-N-acetylmuramoyl-L-alanyl-gamma-D-glutamyl-meso-2,6-diaminopimelate. ATP + UDP-N-acetylmuramoyl-L-alanyl-D-glutamate + meso-2,6-Diaminoheptanedioate <=> ADP + Orthophosphate + UDP-N-acetylmuramoyl-L-alanyl-gamma-D-glutamyl-meso-2,6-diaminopimelate (R02788, EC 6.3.2.13). Catalysed by UDP-N-acetylmuramoyl-L-alanyl-D-glutamate--2,6-diaminopimelate ligase: PU02_0801.
UDP-N-acetylmuramoyl-L-alanyl-gamma-D-glutamyl-meso-2,6-diaminopimelate <=> UDP-N-acetylmuramoyl-L-alanyl-D-glutamyl-6-carboxy-L-lysyl-D-alanyl-D-alanine. ATP + UDP-N-acetylmuramoyl-L-alanyl-gamma-D-glutamyl-meso-2,6-diaminopimelate + D-Alanyl-D-alanine <=> ADP + Orthophosphate + UDP-N-acetylmuramoyl-L-alanyl-D-glutamyl-6-carboxy-L-lysyl-D-alanyl-D-alanine (R04617, EC 6.3.2.10). Catalysed by UDP-N-acetylmuramoyl-tripeptide--D-alanyl-D-alanine ligase: PU02_0802.
UDP-N-acetylmuramoyl-L-alanyl-D-glutamyl-6-carboxy-L-lysyl-D-alanyl-D-alanine <=> Undecaprenyl-diphospho-N-acetylmuramoyl-L-alanyl-D-glutamyl-meso-2,6-diaminopimeloyl-D-alanyl-D-alanine. UDP-N-acetylmuramoyl-L-alanyl-D-glutamyl-6-carboxy-L-lysyl-D-alanyl-D-alanine + di-trans,poly-cis-Undecaprenyl phosphate <=> UMP + Undecaprenyl-diphospho-N-acetylmuramoyl-L-alanyl-D-glutamyl-meso-2,6-diaminopimeloyl-D-alanyl-D-alanine (R05630, EC 2.7.8.13). Catalysed by phospho-N-acetylmuramoyl-pentapeptide-transferase: PU02_0803.
Undecaprenyl-diphospho-N-acetylmuramoyl-L-alanyl-D-glutamyl-meso-2,6-diaminopimeloyl-D-alanyl-D-alanine <=> Undecaprenyl-diphospho-N-acetylmuramoyl-(N-acetylglucosamine)-L-alanyl-D-glutamyl-meso-2,6-diaminopimeloyl-D-alanyl-D-alanine. Undecaprenyl-diphospho-N-acetylmuramoyl-L-alanyl-D-glutamyl-meso-2,6-diaminopimeloyl-D-alanyl-D-alanine + UDP-N-acetyl-alpha-D-glucosamine <=> Undecaprenyl-diphospho-N-acetylmuramoyl-(N-acetylglucosamine)-L-alanyl-D-glutamyl-meso-2,6-diaminopimeloyl-D-alanyl-D-alanine + UDP (R05032, EC 2.4.1.227). Catalysed by UDP-N-acetylglucosamine--N-acetylmuramyl-(pentapeptide) pyrophosphoryl-undecaprenol N-acetylglucosamine transferase: PU02_0806.
D-Glucuronolactone <=> D-Glucarate. D-Glucuronolactone + NAD+ + 2 H2O <=> D-Glucarate + NADH + H+ (R02957, EC 1.2.1.3). Catalysed by aldehyde dehydrogenase (NAD+): PU02_0022.
Indole-3-acetaldehyde <=> Indole-3-acetate. Indole-3-acetaldehyde + NAD+ + H2O <=> Indole-3-acetate + NADH + H+ (R02678, EC 1.2.1.3). Catalysed by aldehyde dehydrogenase (NAD+): PU02_0022.
Nicotinate D-ribonucleotide <=> Nicotinate. Nicotinate D-ribonucleotide + Diphosphate + ADP + Orthophosphate <=> Nicotinate + 5-Phospho-alpha-D-ribose 1-diphosphate + ATP + H2O + H+ (R01724, EC 6.3.4.21). Catalysed by nicotinate phosphoribosyltransferase: PU02_0531.
Nicotinate <=> Nicotinamide. Nicotinamide + H2O <=> Nicotinate + Ammonia (R01268, EC 3.5.1.19). Catalysed by nicotinamidase/pyrazinamidase: PU02_0796.
NAD+ <=> NADP+. ATP + NAD+ <=> ADP + NADP+ (R00104, EC 2.7.1.23). Catalysed by NAD+ kinase: PU02_1060.
dGDP <=> dGMP. ATP + dGMP <=> ADP + dGDP (R02090, EC 2.7.4.8). Catalysed by guanylate kinase: PU02_1157.
dCDP <=> dCMP. ATP + dCMP <=> ADP + dCDP (R01665, EC 2.7.4.25). Catalysed by CMP/dCMP kinase: PU02_0535.
L-Alanine <=> D-Alanine (R00401, EC 5.1.1.1). Catalysed by alanine racemase: PU02_0107.
Pyridoxal phosphate <=> Pyridoxamine phosphate. Pyridoxamine phosphate + H2O + Oxygen <=> Pyridoxal phosphate + Ammonia + Hydrogen peroxide (R00277, EC 1.4.3.5). Catalysed by pyridoxamine 5'-phosphate oxidase: PU02_1252.
dTTP <=> dTMP. dTTP + H2O <=> dTMP + Diphosphate (R11323, EC 3.6.1.-). Catalysed by nucleoside triphosphate pyrophosphatase: PU02_0265, PU02_0453.
Biotin <=> Biotinyl-5'-AMP. ATP + Biotin <=> Diphosphate + Biotinyl-5'-AMP (R01074, EC 6.3.4.15). Catalysed by BirA family transcriptional regulator, biotin operon repressor / biotin---[acetyl-CoA-carboxylase] ligase: PU02_0993.
Biotinyl-5'-AMP <=> Holo-[carboxylase]. Biotinyl-5'-AMP + Apo-[carboxylase] <=> AMP + Holo-[carboxylase] (R05145, EC 6.3.4.15). Catalysed by BirA family transcriptional regulator, biotin operon repressor / biotin---[acetyl-CoA-carboxylase] ligase: PU02_0993.
HCO3- <=> CO2. HCO3- + H+ <=> CO2 + H2O (R10092, EC 4.2.1.1). Catalysed by carbonic anhydrase: PU02_0393.
Tetrahydrobiopterin <=> 7,8-Dihydrobiopterin. Tetrahydrobiopterin + NADP+ <=> 7,8-Dihydrobiopterin + NADPH + H+ (R11765, EC 1.5.1.3). Catalysed by dihydrofolate reductase: PU02_0828.
Propanoate <=> Propanoyl-CoA. ATP + Propanoate + CoA <=> AMP + Diphosphate + Propanoyl-CoA (R00925, EC 6.2.1.1). Catalysed by acetyl-CoA synthetase: PU02_0355.
myo-Inositol 4-phosphate <=> myo-Inositol. myo-Inositol 4-phosphate + H2O <=> myo-Inositol + Orthophosphate (R01186, EC 3.1.3.25). Catalysed by myo-inositol-1(or 4)-monophosphatase: PU02_0304, PU02_0652.
4-Aminobutyraldehyde <=> 4-Aminobutanoate. 4-Aminobutyraldehyde + NADP+ + H2O <=> 4-Aminobutanoate + NADPH + H+ (R01986, EC 1.2.1.3). Catalysed by aldehyde dehydrogenase (NAD+): PU02_0022.
4-Aminobutyraldehyde <=> 4-Aminobutanoate. 4-Aminobutyraldehyde + NAD+ + H2O <=> 4-Aminobutanoate + NADH + H+ (R02549, EC 1.2.1.3). Catalysed by aldehyde dehydrogenase (NAD+): PU02_0022.
Carboxyspermidine <=> Spermidine. Carboxyspermidine <=> Spermidine + CO2 (R09081, EC 4.1.1.96). Catalysed by carboxynorspermidine decarboxylase: PU02_0428.
sn-Glycerol 3-phosphate <=> Glycerone phosphate. sn-Glycerol 3-phosphate + NAD+ <=> Glycerone phosphate + NADH + H+ (R00842, EC 1.1.1.94). Catalysed by glycerol-3-phosphate dehydrogenase (NAD(P)+): PU02_0099, PU02_0185.
sn-Glycerol 3-phosphate <=> Glycerone phosphate. sn-Glycerol 3-phosphate + NADP+ <=> Glycerone phosphate + NADPH + H+ (R00844, EC 1.1.1.94). Catalysed by glycerol-3-phosphate dehydrogenase (NAD(P)+): PU02_0099, PU02_0185.
sn-Glycerol 3-phosphate <=> 1-Acyl-sn-glycerol 3-phosphate. Acyl phosphate + sn-Glycerol 3-phosphate <=> 1-Acyl-sn-glycerol 3-phosphate + Orthophosphate (R12241, EC 2.3.1.275). Catalysed by acyl phosphate:glycerol-3-phosphate acyltransferase: PU02_0944.
CDP-diacylglycerol <=> Phosphatidylglycerophosphate. CDP-diacylglycerol + sn-Glycerol 3-phosphate <=> CMP + Phosphatidylglycerophosphate (R01801, EC 2.7.8.5). Catalysed by CDP-diacylglycerol---glycerol-3-phosphate 3-phosphatidyltransferase: PU02_1145.
D-Glucose 6-phosphate <=> D-Fructose 6-phosphate (R00771, EC 5.3.1.9). Catalysed by glucose-6-phosphate isomerase: PU02_0007.
Cys-Gly <=> Glycine + L-Cysteine. Cys-Gly + H2O <=> L-Cysteine + Glycine (R00899, EC 3.4.11.1, 3.4.11.2). Catalysed by leucyl aminopeptidase: PU02_0572; aminopeptidase N: PU02_1213.
Glutathione <=> R-S-Glutathione. RX + Glutathione <=> Halide + R-S-Glutathione (R03522, EC 2.5.1.18). Catalysed by glutathione S-transferase: PU02_0713.
R-S-Cysteinylglycine <=> S-Substituted L-cysteine. R-S-Cysteinylglycine + H2O <=> S-Substituted L-cysteine + Glycine (R04951, EC 3.4.11.1, 3.4.11.2). Catalysed by leucyl aminopeptidase: PU02_0572; aminopeptidase N: PU02_1213.
Glutathione disulfide <=> Glutathione. 2 Glutathione + NADP+ <=> Glutathione disulfide + NADPH + H+ (R00115, EC 1.8.1.7). Catalysed by glutathione reductase (NADPH): PU02_1064.
ITP <=> IMP. ITP + H2O <=> IMP + Diphosphate (R00720, EC 3.6.1.66). Catalysed by XTP/dITP diphosphohydrolase: PU02_0501.
ITP <=> IDP. ATP + IDP <=> ADP + ITP (R00722, EC 2.7.4.6). Catalysed by nucleoside-diphosphate kinase: PU02_1146.
Acyl-[acyl-carrier protein] <=> trans-2,3-Dehydroacyl-[acyl-carrier protein]. Acyl-[acyl-carrier protein] + NADP+ <=> trans-2,3-Dehydroacyl-[acyl-carrier protein] + NADPH + H+ (R01404, EC 1.3.1.10). Catalysed by enoyl-[acyl-carrier protein] reductase I: PU02_0566, PU02_1250.
Pyridoxal <=> Pyridoxamine. Pyridoxamine + H2O + Oxygen <=> Pyridoxal + Ammonia + Hydrogen peroxide (R01710, EC 1.4.3.5). Catalysed by pyridoxamine 5'-phosphate oxidase: PU02_1252.
Pyridoxal <=> Pyridoxine. Pyridoxine + Oxygen <=> Pyridoxal + Hydrogen peroxide (R01711, EC 1.4.3.5). Catalysed by pyridoxamine 5'-phosphate oxidase: PU02_1252.
(R)-S-Lactoylglutathione <=> (R)-Lactate. (R)-S-Lactoylglutathione + H2O <=> Glutathione + (R)-Lactate (R01736, EC 3.1.2.6). Catalysed by hydroxyacylglutathione hydrolase: PU02_0770.
Imidazole-4-acetaldehyde <=> Imidazole-4-acetate. Imidazole-4-acetaldehyde + NAD+ + H2O <=> Imidazole-4-acetate + NADH + H+ (R04065, EC 1.2.1.3). Catalysed by aldehyde dehydrogenase (NAD+): PU02_0022.
Nicotinamide D-ribonucleotide <=> NAD+. ATP + Nicotinamide D-ribonucleotide <=> Diphosphate + NAD+ (R00137, EC 2.7.7.18). Catalysed by nicotinate-nucleotide adenylyltransferase: PU02_1331.
beta-D-Fructose 6-phosphate <=> alpha-D-Glucose 6-phosphate. alpha-D-Glucose 6-phosphate <=> beta-D-Fructose 6-phosphate (R02740, EC 5.3.1.9). Catalysed by glucose-6-phosphate isomerase: PU02_0007.
3-Oxoacyl-[acyl-carrier protein] <=> (3R)-3-Hydroxyacyl-[acyl-carrier protein]. (3R)-3-Hydroxyacyl-[acyl-carrier protein] + NADP+ <=> 3-Oxoacyl-[acyl-carrier protein] + NADPH + H+ (R02767, EC 1.1.1.100). Catalysed by 3-oxoacyl-[acyl-carrier protein] reductase: PU02_1161.
(3R)-3-Hydroxyacyl-[acyl-carrier protein] <=> trans-2,3-Dehydroacyl-[acyl-carrier protein]. (3R)-3-Hydroxyacyl-[acyl-carrier protein] <=> trans-2,3-Dehydroacyl-[acyl-carrier protein] + H2O (R10208, EC 4.2.1.59). Catalysed by 3-hydroxyacyl-[acyl-carrier protein] dehydratase / trans-2-decenoyl-[acyl-carrier protein] isomerase: PU02_0568; 3-hydroxyacyl-[acyl-carrier-protein] dehydratase: PU02_1076.
UDP-N-acetylmuramoyl-L-alanine <=> UDP-N-acetylmuramoyl-L-alanyl-D-glutamate. ATP + UDP-N-acetylmuramoyl-L-alanine + D-Glutamate <=> ADP + Orthophosphate + UDP-N-acetylmuramoyl-L-alanyl-D-glutamate (R02783, EC 6.3.2.9). Catalysed by UDP-N-acetylmuramoylalanine--D-glutamate ligase: PU02_0804.
UDP-N-acetylmuramoyl-L-alanyl-gamma-D-glutamyl-L-lysine <=> UDPMurNAc(oyl-L-Ala-D-gamma-Glu-L-Lys-D-Ala-D-Ala). ATP + UDP-N-acetylmuramoyl-L-alanyl-gamma-D-glutamyl-L-lysine + D-Alanyl-D-alanine <=> ADP + Orthophosphate + UDPMurNAc(oyl-L-Ala-D-gamma-Glu-L-Lys-D-Ala-D-Ala) (R04573, EC 6.3.2.10). Catalysed by UDP-N-acetylmuramoyl-tripeptide--D-alanyl-D-alanine ligase: PU02_0802.
UDPMurNAc(oyl-L-Ala-D-gamma-Glu-L-Lys-D-Ala-D-Ala) <=> MurAc(oyl-L-Ala-D-gamma-Glu-L-Lys-D-Ala-D-Ala)-diphospho-undecaprenol. UDPMurNAc(oyl-L-Ala-D-gamma-Glu-L-Lys-D-Ala-D-Ala) + di-trans,poly-cis-Undecaprenyl phosphate <=> UMP + MurAc(oyl-L-Ala-D-gamma-Glu-L-Lys-D-Ala-D-Ala)-diphospho-undecaprenol (R05629, EC 2.7.8.13). Catalysed by phospho-N-acetylmuramoyl-pentapeptide-transferase: PU02_0803.
MurAc(oyl-L-Ala-D-gamma-Glu-L-Lys-D-Ala-D-Ala)-diphospho-undecaprenol <=> Undecaprenyl-diphospho-N-acetylmuramoyl-(N-acetylglucosamine)-L-alanyl-gamma-D-glutamyl-L-lysyl-D-alanyl-D-alanine. MurAc(oyl-L-Ala-D-gamma-Glu-L-Lys-D-Ala-D-Ala)-diphospho-undecaprenol + UDP-N-acetyl-alpha-D-glucosamine <=> Undecaprenyl-diphospho-N-acetylmuramoyl-(N-acetylglucosamine)-L-alanyl-gamma-D-glutamyl-L-lysyl-D-alanyl-D-alanine + UDP (R05662, EC 2.4.1.227). Catalysed by UDP-N-acetylglucosamine--N-acetylmuramyl-(pentapeptide) pyrophosphoryl-undecaprenol N-acetylglucosamine transferase: PU02_0806.
XTP <=> Xanthosine 5'-phosphate. XTP + H2O <=> Xanthosine 5'-phosphate + Diphosphate (R02720, EC 3.6.1.66). Catalysed by XTP/dITP diphosphohydrolase: PU02_0501.
Pantetheine <=> Pantetheine 4'-phosphate. ATP + Pantetheine <=> ADP + Pantetheine 4'-phosphate (R02971, EC 2.7.1.33). Catalysed by type I pantothenate kinase: PU02_0573.
UDP-N-acetylmuramoyl-L-alanine <=> UDP-N-acetylmuramate. ATP + UDP-N-acetylmuramate + L-Alanine <=> ADP + Orthophosphate + UDP-N-acetylmuramoyl-L-alanine (R03193, EC 6.3.2.8). Catalysed by UDP-N-acetylmuramate--alanine ligase: PU02_0807.
4-Trimethylammoniobutanal <=> 4-Trimethylammoniobutanoate. 4-Trimethylammoniobutanal + NAD+ + H2O <=> 4-Trimethylammoniobutanoate + NADH + H+ (R03283, EC 1.2.1.3). Catalysed by aldehyde dehydrogenase (NAD+): PU02_0022.
2',3'-Cyclic AMP <=> 3'-AMP. 2',3'-Cyclic AMP + H2O <=> 3'-AMP (R03537, EC 3.1.4.16). Catalysed by 2',3'-cyclic-nucleotide 2'-phosphodiesterase: PU02_0272.
2',3'-Cyclic UMP <=> 3'-UMP. 2',3'-Cyclic UMP + H2O <=> 3'-UMP (R03538, EC 3.1.4.16). Catalysed by 2',3'-cyclic-nucleotide 2'-phosphodiesterase: PU02_0272.
Carbamate <=> Carbamoyl phosphate. ATP + Carbamate <=> ADP + Carbamoyl phosphate (R01395, EC 6.3.5.5). Catalysed by carbamoyl-phosphate synthase large subunit: PU02_0784; carbamoyl-phosphate synthase small subunit: PU02_0786.
L-Selenocysteine <=> L-Alanine + Hydrogen selenide. L-Selenocysteine + Reduced acceptor <=> Hydrogen selenide + L-Alanine + Acceptor (R03599, EC 4.4.1.16). Catalysed by cysteine desulfurase / selenocysteine lyase: PU02_0973.
Glutaminyl-tRNA <=> L-Glutamyl-tRNA(Gln). Glutaminyl-tRNA + L-Glutamate + Orthophosphate + ADP <=> L-Glutamyl-tRNA(Gln) + L-Glutamine + ATP + H2O (R03905, EC 6.3.5.7). Catalysed by aspartyl-tRNA(Asn)/glutamyl-tRNA(Gln) amidotransferase subunit A: PU02_0950; aspartyl-tRNA(Asn)/glutamyl-tRNA(Gln) amidotransferase subunit B: PU02_1108; aspartyl-tRNA(Asn)/glutamyl-tRNA(Gln) amidotransferase subunit C: PU02_0949.
2',3'-Cyclic CMP <=> 3'-CMP. 2',3'-Cyclic CMP + H2O <=> 3'-CMP (R03929, EC 3.1.4.16). Catalysed by 2',3'-cyclic-nucleotide 2'-phosphodiesterase: PU02_0272.
5-Hydroxyindoleacetaldehyde <=> 5-Hydroxyindoleacetate. 5-Hydroxyindoleacetaldehyde + NAD+ + H2O <=> 5-Hydroxyindoleacetate + H+ + NADH (R04903, EC 1.2.1.3). Catalysed by aldehyde dehydrogenase (NAD+): PU02_0022.
L-Selenomethionine <=> Selenomethionyl-tRNA(Met). ATP + L-Selenomethionine + tRNA(Met) <=> AMP + Diphosphate + Selenomethionyl-tRNA(Met) (R04773, EC 6.1.1.10). Catalysed by methionyl-tRNA synthetase: PU02_0966.
2',3'-Cyclic GMP <=> Guanosine 3'-phosphate. 2',3'-Cyclic GMP + H2O <=> Guanosine 3'-phosphate (R05135, EC 3.1.4.16). Catalysed by 2',3'-cyclic-nucleotide 2'-phosphodiesterase: PU02_0272.
trans-3-Chloroacrylic acid <=> trans-3-Chloroallyl aldehyde. trans-3-Chloroallyl aldehyde + H2O <=> trans-3-Chloroacrylic acid + 2 H+ (R05237, EC 1.2.1.3). Catalysed by aldehyde dehydrogenase (NAD+): PU02_0022.
cis-3-Chloroacrylic acid <=> cis-3-Chloroallyl aldehyde. cis-3-Chloroallyl aldehyde + H2O <=> cis-3-Chloroacrylic acid + 2 H+ (R05238, EC 1.2.1.3). Catalysed by aldehyde dehydrogenase (NAD+): PU02_0022.
Chloroacetic acid <=> Chloroacetaldehyde. Chloroacetaldehyde + NAD+ + H2O <=> Chloroacetic acid + NADH + H+ (R05286, EC 1.2.1.3). Catalysed by aldehyde dehydrogenase (NAD+): PU02_0022.
(S)-2-Aminobutanoate <=> 2-Oxobutanoate. (S)-2-Aminobutanoate + 2-Oxoglutarate <=> 2-Oxobutanoate + L-Glutamate (R10991, EC 2.6.1.42). Catalysed by branched-chain amino acid aminotransferase: PU02_0906.
(S)-2-Aminobutanoate <=> gamma-L-Glutamyl-L-2-aminobutyrate. ATP + L-Glutamate + (S)-2-Aminobutanoate <=> ADP + Orthophosphate + gamma-L-Glutamyl-L-2-aminobutyrate (R10993, EC 6.3.2.2). Catalysed by glutamate---cysteine ligase: PU02_0011.
gamma-L-Glutamyl-L-2-aminobutyrate <=> Ophthalmate. ATP + gamma-L-Glutamyl-L-2-aminobutyrate + Glycine <=> ADP + Orthophosphate + Ophthalmate (R10994, EC 6.3.2.3). Catalysed by glutathione synthase: PU02_0604.
H. pylori KDO2-lipid IVA <=> Stearoyl-KDO2-lipid IVA. Octadecanoyl-[acyl-carrier protein] + H. pylori KDO2-lipid IVA <=> Stearoyl-KDO2-lipid IVA + Acyl-carrier protein (R12193, EC 2.3.1.-). Catalysed by Kdo2-lipid IVA lauroyltransferase/acyltransferase: PU02_1055.
Acyl-[acyl-carrier protein] <=> Acyl phosphate. Acyl-[acyl-carrier protein] + Orthophosphate <=> Acyl phosphate + Acyl-carrier protein (R12240, EC 2.3.1.274). Catalysed by phosphate acyltransferase: PU02_1034.
Acyl-[acyl-carrier protein] + Malonyl-[acyl-carrier protein] <=> 3-Oxoacyl-[acyl-carrier protein] + CO2 + Acyl-carrier protein (R02768, EC 2.3.1.179, 2.3.1.41). Catalysed by 3-oxoacyl-[acyl-carrier-protein] synthase I: PU02_0567; 3-oxoacyl-[acyl-carrier-protein] synthase II: PU02_1052, PU02_1053, PU02_1159.

## Other genes on the map
PU02_1271: ATP synthase A chain [K02108]
PU02_1268: ATP synthase B chain [K02109]
PU02_1269: ATP synthase B' chain [K02109]
PU02_1270: ATP synthase C chain [K02110]
PU02_0346: ATP synthase alpha chain [K02111; EC 7.1.2.2, 7.2.2.1]
PU02_0344: ATP synthase beta chain [K02112; EC 7.1.2.2, 7.2.2.1]
PU02_0347: ATP synthase delta chain [K02113]
PU02_0343: ATP synthase epsilon chain [K02114]
PU02_0345: ATP synthase gamma chain [K02115]
PU02_0564: Cytochrome O ubiquinol oxidase subunit III [K02299]
PU02_0565: Cytochrome O ubiquinol oxidase subunit IV [K02300]
PU02_0800: Cell division protein FtsI (Peptidoglycan synthetase) [K03587; EC 3.4.16.4]
PU02_0340: Monofunctional biosynthetic peptidoglycan transglycosylase [K03814; EC 2.4.99.28]
PU02_0982: Multimodular transpeptidase-transglycosylase [K05366; EC 2.4.99.28, 3.4.16.4]
PU02_1091: D-alanyl-D-alanine carboxypeptidase [K07258; EC 3.4.16.4]
PU02_0600: membrane c-type cytochrome cy [K08738]

## Modules complete in this genome
Ornithine biosynthesis, glutamate => ornithine (M00028)
De novo purine biosynthesis, PRPP + glutamine => IMP (M00048)
Adenine ribonucleotide biosynthesis, IMP => ADP,ATP (M00049)
Guanine ribonucleotide biosynthesis, IMP => GDP,GTP (M00050)
Pyrimidine ribonucleotide biosynthesis, UMP => UDP/UTP,CDP/CTP (M00052)
Deoxyribonucleotide biosynthesis, ADP/GDP/CDP/UDP => dATP/dGTP/dCTP/dUTP (M00053)
NADH:quinone oxidoreductase, prokaryotes (M00144)
Succinate dehydrogenase, prokaryotes (M00149)
Citrate cycle, first carbon oxidation, oxaloacetate => 2-oxoglutarate (M00010)
Citrate cycle, second carbon oxidation, 2-oxoglutarate => oxaloacetate (M00011)
PRPP biosynthesis, ribose-5P => PRPP (M00005)
Glutathione biosynthesis, glutamate => glutathione (M00118)
Pentose phosphate pathway, non-oxidative phase, fructose-6P => ribose-5P (M00007)
Citrate cycle (TCA cycle, Krebs cycle) (M00009)
Proline biosynthesis, glutamate => proline (M00015)
Lysine biosynthesis, succinyl-DAP pathway, aspartate => lysine (M00016)
Coenzyme A biosynthesis, pantothenate => CoA (M00120)
Glycine cleavage system (M00621)
Cytochrome o ubiquinol oxidase (M00417)
F-type ATPase, prokaryotes and chloroplasts (M00157)
Fatty acid biosynthesis, initiation (M00082)
Fatty acid biosynthesis, elongation (M00083)
Pyruvate oxidation, pyruvate => acetyl-CoA (M00307)
Phosphatidylethanolamine (PE) biosynthesis, PA => PS => PE (M00093)
CAM (Crassulacean acid metabolism), light (M00169)
Arginine biosynthesis, ornithine => arginine (M00844)
Lipoic acid biosynthesis, plants and bacteria, octanoyl-ACP => dihydrolipoyl-E2/H (M00881)
Pyrimidine deoxyribonucleotide biosynthesis, UDP => dTTP (M00938)
UDP-GlcNAc biosynthesis, prokaryotes, Fru-6P => UDP-GlcNAc (M00909)
UDP-MurNAc biosynthesis, Fru-6P => UDP-MurNAc (M00995)

## Related pathways
Glycolysis / Gluconeogenesis; Citrate cycle (TCA cycle); Pentose phosphate pathway; Pentose and glucuronate interconversions; Fructose and mannose metabolism; Galactose metabolism; Fatty acid biosynthesis; Ubiquinone and other terpenoid-quinone biosynthesis; Oxidative phosphorylation; Arginine biosynthesis; Purine metabolism; Pyrimidine metabolism; Alanine, aspartate and glutamate metabolism; Glycine, serine and threonine metabolism; Monobactam biosynthesis; Cysteine and methionine metabolism; Valine, leucine and isoleucine degradation; Valine, leucine and isoleucine biosynthesis; Lysine biosynthesis; Lysine degradation; Arginine and proline metabolism; Carbapenem biosynthesis; Tryptophan metabolism; Phenylalanine, tyrosine and tryptophan biosynthesis; beta-Alanine metabolism; Selenocompound metabolism; D-Amino acid metabolism; Glutathione metabolism; Starch and sucrose metabolism; Amino sugar and nucleotide sugar metabolism; Streptomycin biosynthesis; Lipopolysaccharide biosynthesis; O-Antigen nucleotide sugar biosynthesis; Peptidoglycan biosynthesis; Teichoic acid biosynthesis; Glycerolipid metabolism; Inositol phosphate metabolism; Glycerophospholipid metabolism; Pyruvate metabolism; Chloroalkane and chloroalkene degradation; Glyoxylate and dicarboxylate metabolism; Propanoate metabolism; One carbon pool by folate; Methane metabolism; Thiamine metabolism; Riboflavin metabolism; Vitamin B6 metabolism; Nicotinate and nicotinamide metabolism; Pantothenate and CoA biosynthesis; Biotin metabolism; Lipoic acid metabolism; Folate biosynthesis; Porphyrin metabolism; Terpenoid backbone biosynthesis; Carotenoid biosynthesis; Nitrogen metabolism
